BOFsensitivity_HTf1 (jdtibochab/sensitivityAnalysis): Nicotinate and nicotinamide metabolism
Organism: an organism or community that the file does not name
15 reactions and 12 genes.

1. ATP:NAD+ 2'-phosphotransferase (AN2PT), EC 2.7.1.23
   ATP + Nicotinamide adenine dinucleotide -> ADP + H+ + Nicotinamide adenine dinucleotide phosphate  (cytoplasm)
   Genes: (genemark_Scaffold_273-abinit-gene-0.31) or (maker_Scaffold_176-augustus-gene-0.183) or (genemark_Scaffold_1821-abinit-gene-0.8)
   Note: No references. Predicted to be in the cytoplasm based on homology model. Gene match with C. variabilis. Reaction from C. reinhardtii.

2. deamido-NAD+:L-glutamine amido-ligase (AMP-forming), chloroplast (DNGALh), EC 6.3.5.1
   ATP + Deamino-NAD+ + L-Glutamine + H2O -> AMP + L-Glutamate + 2 H+ + Nicotinamide adenine dinucleotide + Diphosphate  (chloroplast)
   Genes: maker_Scaffold_2063-augustus-gene-0.27
   Note: No references. Predicted to be in the chloroplast based on homology model and subcellular prediction methods. Gene match with C. variabilis.

3. NADP+ 2'-phosphohydrolase (N2PH), EC 3.1.3.-
   Nicotinamide adenine dinucleotide + Phosphate -> H2O + Nicotinamide adenine dinucleotide phosphate  (cytoplasm)
   Note: No references. No gene matches. Predicted to be in the cytoplasm. Reaction from C. reinhardtii.

4. NADPH:NAD+ oxidoreductase (NNOR), EC 1.6.1.2
   Nicotinamide adenine dinucleotide + Nicotinamide adenine dinucleotide phosphate - reduced <-> Nicotinamide adenine dinucleotide - reduced + Nicotinamide adenine dinucleotide phosphate  (mitochondria)
   Genes: maker_Scaffold_2565-augustus-gene-0.12
   Note: No references. Predicted to be in the mitochondrioa based on homology model. Gene match with C. variabilis. Reaction from C. reinhardtii.

5. NAD+ phosphohydrolase (NPH), EC 3.6.1.22
   H2O + Nicotinamide adenine dinucleotide -> AMP + 3 H+ + NMN  (cytoplasm)
   Genes: maker_Scaffold_532-augustus-gene-0.57
   Note: No references. Predicted to be in the cytoplasm based on homology model. Gene match with C. variabilis. Reaction from C. reinhardtii.

6. ATP:nicotinamide-nucleotide adenylyltransferase (ANNAT), EC 2.7.7.18, 2.7.7.1
   ATP + 2 H+ + NMN <-> Deamino-NAD+ + Diphosphate  (cytoplasm)
   Genes: maker_Scaffold_1202-augustus-gene-0.35
   Note: No references. Predicted to be in the cytoplasm based on homology model. Gene match with C. variabilis. Reaction from C. reinhardtii.

7. ATP:nicotinamide-nucleotide adenylyltransferase (ANNA), EC 2.7.7.18, 2.7.7.1
   ATP + H+ + Nicotinate D-ribonucleotide <-> Deamino-NAD+ + Diphosphate  (cytoplasm)
   Genes: maker_Scaffold_1202-augustus-gene-0.35
   Note: No references. Predicted to be in the cytoplasm based on homology model. Gene match with C. variabilis. Reaction from C. reinhardtii.

8. deamido-NAD+:L-glutamine amido-ligase (AMP-forming) (DNGAL), EC 6.3.5.1
   ATP + Deamino-NAD+ + L-Glutamine + H2O -> AMP + L-Glutamate + H+ + Nicotinamide adenine dinucleotide + Diphosphate  (cytoplasm)
   Genes: maker_Scaffold_2063-augustus-gene-0.27
   Note: No references. Predicted to be in the cytoplasm based on homology model and subcellular prediction methods. Gene match with C. variabilis. Reaction from C. reinhardtii.

9. deamino-NAD+ nucleotidohydrolase (DNNH), EC 3.6.1.22
   Deamino-NAD+ + H2O -> AMP + 2 H+ + Nicotinate D-ribonucleotide  (cytoplasm)
   Genes: maker_Scaffold_532-augustus-gene-0.57
   Note: No references. Predicted to be in the cytoplasm based on homology model. Gene match with C. variabilis. Reaction from C. reinhardtii.

10. nicotinate D-ribonucleotide phosphohydrolase (NRPH), EC 3.1.3.5, 3.6.1.45
   H2O + Nicotinate D-ribonucleotide <-> Nicotinate D-ribonucleoside + Phosphate  (cytoplasm)
   Genes: (augustus_masked_Scaffold_602-abinit-gene-0.2) or (genemark_Scaffold_1268-abinit-gene-0.5) or (maker_Scaffold_53-augustus-gene-0.100)
   Note: No references. Predicted to be in the cytoplasm based on homology model. Gene match with C. variabilis. Reaction from C. reinhardtii.

11. nicotinate D-ribonucleotide synthase (ATP) (NRS), EC 2.7.1.-
   ATP + Nicotinate D-ribonucleoside -> ADP + H+ + Nicotinate D-ribonucleotide  (cytoplasm)
   Genes: maker_Scaffold_2565-augustus-gene-0.12
   Note: No references. Predicted to be in the cytoplasm based on homology model. Gene match with C. variabilis. Reaction from C. reinhardtii.

12. deamido-NAD+:ammonia ligase (AMP-forming) (NADS1), EC 6.3.5.1
   ATP + Deamino-NAD+ + Ammonium -> AMP + H+ + Nicotinamide adenine dinucleotide + Diphosphate  (cytoplasm)
   Genes: maker_Scaffold_2063-augustus-gene-0.27
   Note: No references. Predicted to be in the cytoplasm based on homology model and subcellular prediction methods. Gene match with C. variabilis. Reaction from C. reinhardtii.

13. nicotinamide phosphoribosyltransferase (NAPT), EC 2.4.2.12
   NMN + Diphosphate <-> Nicotinamide + 5-Phospho-alpha-D-ribose 1-diphosphate  (cytoplasm)
   Genes: maker_Scaffold_374-augustus-gene-0.178
   Note: No references. Predicted to be in the cytoplasm based on homology model. Gene match with C. variabilis. Reaction from C. reinhardtii.

14. nicotinamide amidohydrolase (NAAH), EC 3.5.1.19
   H2O + Nicotinamide -> Nicotinate + Ammonium  (cytoplasm)
   Genes: maker_Scaffold_89-augustus-gene-1.274
   Note: No references. Predicted to be in the cytoplasm based on homology model and subcellular prediction methods. Gene match with C. variabilis. Reaction from C. reinhardtii.

15. nicotinamide ribonucleotide phosphohydrolase (NARP), EC 3.1.3.5, 3.6.1.45
   H2O + NMN -> Phosphate + N-Ribosylnicotinamide  (cytoplasm)
   Genes: (augustus_masked_Scaffold_602-abinit-gene-0.2) or (genemark_Scaffold_1268-abinit-gene-0.5) or (maker_Scaffold_53-augustus-gene-0.100)
   Note: No references. Predicted to be in the cytoplasm based on homology model. Gene match with C. variabilis. Reaction from C. reinhardtii.

Genes: genemark_Scaffold_273-abinit-gene-0.31, maker_Scaffold_176-augustus-gene-0.183, genemark_Scaffold_1821-abinit-gene-0.8, maker_Scaffold_1202-augustus-gene-0.35, maker_Scaffold_2063-augustus-gene-0.27, maker_Scaffold_532-augustus-gene-0.57, maker_Scaffold_89-augustus-gene-1.274, maker_Scaffold_374-augustus-gene-0.178, augustus_masked_Scaffold_602-abinit-gene-0.2, genemark_Scaffold_1268-abinit-gene-0.5, maker_Scaffold_53-augustus-gene-0.100, maker_Scaffold_2565-augustus-gene-0.12